comModel (ruirnunes/MicrobialCommunity): Cysteine and methionine metabolism
Organism: an organism or community that the file does not name
21 reactions and 17 genes.
The model file names no subsystems; reactions are grouped by the subsystem or pathway that their identifiers have in BiGG, VMH, KEGG or MetaCyc, so a group may be only a fragment of its pathway.

1. Acetyl-CoA + L-Homoserine <=> CoA + O-Acetyl-L-homoserine
   L-Homoserine + Acetyl-CoA <-> CoA + O-Acetyl-L-homoserine  (cytoplasmic)
   Genes: Atc_2675_acaldus

2. O-Acetyl-L-homoserine + Thiosulfate + Thioredoxin + H+ <=> L-Homocysteine + Sulfite + Thioredoxin disulfide + Acetate
   Thiosulfate + Thioredoxin + H+ + O-Acetyl-L-homoserine <-> Acetate + L-Homocysteine + Thioredoxin disulfide + Sulfite  (cytoplasmic)
   Genes: Atc_m067_acaldus or Atc_2166_acaldus

3. O-Acetyl-L-homoserine + L-Cysteine <=> L-Cystathionine + Acetate
   L-Cysteine + O-Acetyl-L-homoserine <-> L-Cystathionine + Acetate  (cytoplasmic)
   Genes: Atc_2166_acaldus or Atc_m067_acaldus

4. O-Succinyl-L-homoserine + L-Cysteine <=> L-Cystathionine + Succinate
   L-Cysteine + O-Succinyl-L-homoserine <-> L-Cystathionine + Succinate  (cytoplasmic)
   Genes: Atc_2199_acaldus

5. O-Succinyl-L-homoserine + Hydrogen sulfide <=> L-Homocysteine + Succinate
   O-Succinyl-L-homoserine + Hydrogen sulfide <-> Succinate + L-Homocysteine  (cytoplasmic)
   Genes: Atc_2166_acaldus or Atc_m067_acaldus

6. 5-Methyltetrahydropteroyltri-L-glutamate + L-Homocysteine => Tetrahydropteroyltri-L-glutamate + L-Methionine
   L-Homocysteine + 5-Methyltetrahydrofolate -> L-Methionine + Tetrahydrofolate  (cytoplasmic)
   Genes: Atc_2679_acaldus

7. ATP + L-Methionine + H2O => Orthophosphate + Diphosphate + S-Adenosyl-L-methionine
   L-Methionine + ATP + H2O -> Diphosphate + S-Adenosyl-L-methionine + Orthophosphate  (cytoplasmic)
   Genes: Atc_1923_acaldus or Atc_0332_acaldus

8. L-Cystathionine + H2O => L-Homocysteine + Ammonia + Pyruvate
   L-Cystathionine + H2O -> Ammonia + L-Homocysteine + Pyruvate  (cytoplasmic)
   Genes: Atc_2633_acaldus

9. Acetyl-CoA + L-Serine => CoA + O-Acetyl-L-serine
   L-Serine + Acetyl-CoA -> O-Acetyl-L-serine + CoA  (cytoplasmic)
   Genes: Atc_0825_acaldus

10. O-Acetyl-L-serine + Hydrogen sulfide => L-Cysteine + Acetate
   O-Acetyl-L-serine + Hydrogen sulfide -> L-Cysteine + Acetate  (cytoplasmic)
   Genes: Atc_2166_acaldus or Atc_0249_acaldus

11. L-Cysteine + H2O => Hydrogen sulfide + Pyruvate + Ammonia
   L-Cysteine + H2O -> Ammonia + Pyruvate + Hydrogen sulfide  (cytoplasmic)
   Genes: Atc_2633_acaldus

12. S-Adenosyl-L-homocysteine + H2O => Adenosine + L-Homocysteine
   H2O + S-Adenosyl-L-homocysteine -> Adenosine + L-Homocysteine  (cytoplasmic)
   Genes: Atc_0334_acaldus

13. Succinyl-CoA + L-Homoserine => CoA + O-Succinyl-L-homoserine
   L-Homoserine + Succinyl-CoA -> CoA + O-Succinyl-L-homoserine  (cytoplasmic)
   Genes: Atc_2675_acaldus

14. O-Succinyl-L-homoserine + H2O => 2-Oxobutanoate + Succinate + Ammonia
   O-Succinyl-L-homoserine + H2O -> 2-Oxobutanoate + Succinate + Ammonia  (cytoplasmic)
   Genes: Atc_2166_acaldus or Atc_m067_acaldus

15. L-Serine + Acetyl-CoA => O-Acetyl-L-serine + CoA
   L-Serine + Acetyl-CoA -> O-Acetyl-L-serine + CoA  (cytoplasmic)

16. O-Acetyl-L-serine + Hydrogen sulfide => L-Cysteine + Acetate
   O-Acetyl-L-serine + Hydrogen sulfide -> L-Cysteine + Acetate  (cytoplasmic)
   Genes: Afer_1336_aferrooxidans or Afer_0269_aferrooxidans

17. L-Cysteine + H2O => Hydrogen sulfide + Pyruvate + Ammonia
   L-Cysteine + H2O -> Ammonia + Pyruvate + Hydrogen sulfide  (cytoplasmic)
   Genes: Afer_1495_aferrooxidans

18. O-Phospho-L-serine + Hydrogen sulfide => L-Cysteine + Orthophosphate
   O-Phospho-L-serine + Hydrogen sulfide -> L-Cysteine + Orthophosphate  (cytoplasmic)
   Genes: Afer_1336_aferrooxidans or Afer_0269_aferrooxidans

19. S-Adenosyl-L-homocysteine + H2O => Adenosine + L-Homocysteine
   H2O + S-Adenosyl-L-homocysteine -> Adenosine + L-Homocysteine  (cytoplasmic)
   Genes: Afer_1765_aferrooxidans

20. 5-Methyltetrahydrofolate + L-Homocysteine => Tetrahydrofolate + L-Methionine
   L-Homocysteine + 5-Methyltetrahydrofolate -> L-Methionine + Tetrahydrofolate  (cytoplasmic)
   Genes: Afer_0723_aferrooxidans

21. ATP + L-Methionine + H2O => Orthophosphate + Diphosphate + S-Adenosyl-L-methionine
   L-Methionine + ATP + H2O -> Diphosphate + S-Adenosyl-L-methionine + Orthophosphate  (cytoplasmic)
   Genes: Afer_1692_aferrooxidans